SRR9221909.asm1 (Gibbons-Lab/2021_microbiome_course_data): Carbohydrate Metabolism
Organism: an organism or community that the file does not name
10 reactions and 9 genes.
The model file names no subsystems; reactions are grouped by the subsystem or pathway that their identifiers have in BiGG, VMH, KEGG or MetaCyc, so a group may be only a fragment of its pathway.

1. 6-phospho-beta-galactosidase (6PGALSZ_1)
   H2O + Lactose-6-phosphate ⇌ D-Galactose 6-phosphate + Beta-D-Glucose  (cytosol)
   Genes: k79_94_2

2. ATP D-glucose 6-phosphotransferase (GLCBPP)
   ATP + Beta-D-Glucose → ADP + Beta D glucose 6 phosphate + H+  (cytosol)
   Genes: k79_31_38

3. Arbutin 6-phosphate glucohydrolase (AB6PGH_1)
   Arbutin 6-phosphate + H2O → Beta D glucose 6 phosphate + Hydroquinone  (cytosol)
   Genes: k79_45_105

4. N-acetyl-D-mannosamine kinase (AMANK_1)
   N-Acetyl-D-mannosamine + ATP → N-Acetyl-D-mannosamine 6-phosphate + ADP + H+  (cytosol)
   Genes: k79_97_17

5. Aldose 1-epimerase (GalMr), EC 5.1.3.3
   Alpha D-glucose ⇌ D-Glucose  (cytosol)
   Genes: k79_64_52

6. Hexokinase (D-glucose:ATP) (HEX1_1)
   ATP + D-Glucose → ADP + D-Glucose 6-phosphate + H+  (cytosol)
   Genes: k79_31_38

7. Hexokinase (D-fructose:ATP) (HEX7_1)
   ATP + D-Fructose → ADP + D-Fructose 6-phosphate + H+  (cytosol)
   Genes: k79_107_4

8. Phosphoglycolate phosphatase (PGLYCP_1)
   2-Phosphoglycolate + H2O → Glycolate + Phosphate  (cytosol)
   Genes: k79_32_13

9. Ribokinase reversible (RBK2)
   ATP + D-Ribose → ADP + Alpha-D-Ribose 5-phosphate + H+  (cytosol)
   Genes: k79_75_15

10. Tagatose-6-phosphate kinase (T6PK)
   ATP + D-Tagatose 6-phosphate → ADP + D-Tagatose 1,6-biphosphate + H+  (cytosol)
   Genes: k79_134_29

Genes: k79_94_2, k79_45_105, k79_97_17, k79_31_38, k79_64_52, k79_107_4, k79_32_13, k79_75_15, k79_134_29